One subsystem of MAGs_co_5657 (ParkinsonLab/ChickenGIT_modeling), a genome-scale metabolic model of an organism or community that the file does not name: 6 reactions and 1 gene.

- H2O + Dodecanoyl-ACP => H+ + ACP + ddca in the cytosol. Dodecanoyl-[acyl-carrier-protein] hydrolase (EC 3.1.2.21), encoded by MAGs_co_5657_fna2_2592_766. KEGG R04014; MetaNetX MNXR108591.
- H2O + Decanoyl-ACP => H+ + ACP + Decanoate in the cytosol. fatty-acyl-ACP hydrolase (EC 3.1.2.14), no gene assigned. KEGG R08158; MetaNetX MNXR111735.
- H2O + Myristoyl-ACP => H+ + ACP + Myristic acid in the cytosol. fatty-acyl-ACP hydrolase (EC 3.1.2.14), no gene assigned. KEGG R08159; MetaNetX MNXR111736.
- H2O + Octanoyl-ACP => H+ + ACP + octanoate in the cytosol. fatty-acyl-ACP hydrolase (EC 3.1.2.14), no gene assigned. KEGG R08157; MetaNetX MNXR111734.
- H2O + Octadecanoyl-ACP => H+ + ACP + ocdca in the cytosol. fatty-acyl-ACP hydrolase (EC 3.1.2.14), no gene assigned.
- H2O + Stearoyl-[acyl-carrier protein] => H+ + ACP + ocdca in the cytosol. RXN-9548 (EC 3.1.2.14), no gene assigned.

Subsystem: acyl-[acyl-carrier protein] thioesterase pathway